# Biosynthesis of amino acids - Brachyspira hyodysenteriae ATCC 27164
KEGG pathway bhd01230
Organism: Brachyspira hyodysenteriae ATCC 27164 (Prokaryotes > Bacteria > Spirochaetota > Brachyspira)
Derived from the reference map by orthology, which does not show that the pathway is active here.
Class: Pathway map

This map presents a modular architecture of the biosynthesis pathways of twenty amino acids, which may be viewed as consisting of the core part and its extensions. The core part is the KEGG module for conversion of three-carbon compounds from glyceraldehyde-3P to pyruvate, together with the pathways around serine and glycine. This KEGG module is the most conserved one in the KEGG MODULE database and is found in almost all the completely sequenced genomes. The extensions are the pathways containing the reaction modules RM001, RM033, RM032, and RM002 for biosynthesis of branched-chain amino acids (left) and basic amino acids (bottom), and the pathways for biosynthesis of histidine and aromatic amino acids (top right). It is interesting to note that the so-called essential amino acids that cannot be synthesized in human and other organisms generally appear in these extensions. Furthermore, the bottom extension of basic amino acids appears to be most divergent containing multiple pathways for lysine biosynthesis and multiple gene sets for arginine biosynthesis.

Histidine biosynthesis, PRPP => histidine (module M00026, complete in this genome):
Step 1: 5-Phospho-alpha-D-ribose 1-diphosphate => 1-(5-Phospho-D-ribosyl)-ATP. 1-(5-Phospho-D-ribosyl)-ATP + Diphosphate <=> ATP + 5-Phospho-alpha-D-ribose 1-diphosphate (R01071, EC 2.4.2.17). Catalysed by ATP phosphoribosyltransferase: BHYOB78_04540; ATP phosphoribosyltransferase regulatory subunit: BHYOB78_04535.
Step 2: 1-(5-Phospho-D-ribosyl)-ATP => Phosphoribosyl-AMP. 1-(5-Phospho-D-ribosyl)-ATP + H2O <=> Phosphoribosyl-AMP + Diphosphate (R04035, EC 3.6.1.31). Catalysed by phosphoribosyl-AMP cyclohydrolase / phosphoribosyl-ATP pyrophosphohydrolase: BHYOB78_05570.
Step 3: Phosphoribosyl-AMP => 5-(5-Phospho-D-ribosylaminoformimino)-1-(5-phosphoribosyl)-imidazole-4-carboxamide. Phosphoribosyl-AMP + H2O <=> 5-(5-Phospho-D-ribosylaminoformimino)-1-(5-phosphoribosyl)-imidazole-4-carboxamide (R04037, EC 3.5.4.19). Catalysed by phosphoribosyl-AMP cyclohydrolase / phosphoribosyl-ATP pyrophosphohydrolase: BHYOB78_05570.
Step 4: 5-(5-Phospho-D-ribosylaminoformimino)-1-(5-phosphoribosyl)-imidazole-4-carboxamide <=> N-(5'-Phospho-D-1'-ribulosylformimino)-5-amino-1-(5''-phospho-D-ribosyl)-4-imidazolecarboxamide (R04640, EC 5.3.1.16). Catalysed by phosphoribosylformimino-5-aminoimidazole carboxamide ribotide isomerase: BHYOB78_04855.
Step 5: N-(5'-Phospho-D-1'-ribulosylformimino)-5-amino-1-(5''-phospho-D-ribosyl)-4-imidazolecarboxamide => D-erythro-1-(Imidazol-4-yl)glycerol 3-phosphate. N-(5'-Phospho-D-1'-ribulosylformimino)-5-amino-1-(5''-phospho-D-ribosyl)-4-imidazolecarboxamide + L-Glutamine <=> D-erythro-1-(Imidazol-4-yl)glycerol 3-phosphate + 1-(5'-Phosphoribosyl)-5-amino-4-imidazolecarboxamide + L-Glutamate (R04558, EC 4.3.2.10). Catalysed by imidazole glycerol-phosphate synthase subunit HisF: BHYOB78_07370; imidazole glycerol-phosphate synthase subunit HisH: BHYOB78_08750.
Step 6: D-erythro-1-(Imidazol-4-yl)glycerol 3-phosphate => 3-(Imidazol-4-yl)-2-oxopropyl phosphate. D-erythro-1-(Imidazol-4-yl)glycerol 3-phosphate <=> 3-(Imidazol-4-yl)-2-oxopropyl phosphate + H2O (R03457, EC 4.2.1.19). Catalysed by imidazoleglycerol-phosphate dehydratase: BHYOB78_08755.
Step 7: 3-(Imidazol-4-yl)-2-oxopropyl phosphate => L-Histidinol phosphate. L-Histidinol phosphate + 2-Oxoglutarate <=> 3-(Imidazol-4-yl)-2-oxopropyl phosphate + L-Glutamate (R03243, EC 2.6.1.9). Catalysed by histidinol-phosphate aminotransferase: BHYOB78_05810, BHYOB78_07775.
Step 8: L-Histidinol phosphate => L-Histidinol. L-Histidinol phosphate + H2O <=> L-Histidinol + Orthophosphate (R03013, EC 3.1.3.15). Catalysed by histidinol-phosphatase (PHP family): BHYOB78_11210.
Step 9: L-Histidinol => L-Histidinal. L-Histidinol + NAD+ <=> L-Histidinal + NADH + H+ (R03012, EC 1.1.1.23). Catalysed by histidinol dehydrogenase: BHYOB78_04545.
Step 10: L-Histidinal => L-Histidine. L-Histidinal + H2O + NAD+ <=> L-Histidine + NADH + H+ (R01163, EC 1.1.1.23). Catalysed by histidinol dehydrogenase: BHYOB78_04545.

Glycolysis, core module involving three-carbon compounds (module M00002, complete in this genome):
Step 1: Glycerone phosphate <=> D-Glyceraldehyde 3-phosphate. D-Glyceraldehyde 3-phosphate <=> Glycerone phosphate (R01015, EC 5.3.1.1). Catalysed by triosephosphate isomerase (TIM): BHYOB78_09855.
Step 2: D-Glyceraldehyde 3-phosphate <=> 3-Phospho-D-glyceroyl phosphate. D-Glyceraldehyde 3-phosphate + Orthophosphate + NAD+ <=> 3-Phospho-D-glyceroyl phosphate + NADH + H+ (R01061, EC 1.2.1.12). Catalysed by glyceraldehyde 3-phosphate dehydrogenase (phosphorylating): BHYOB78_07660.
Step 3: 3-Phospho-D-glyceroyl phosphate <=> 3-Phospho-D-glycerate. ATP + 3-Phospho-D-glycerate <=> ADP + 3-Phospho-D-glyceroyl phosphate (R01512, EC 2.7.2.3). Catalysed by phosphoglycerate kinase: BHYOB78_07665.
Step 4: 3-Phospho-D-glycerate <=> 2-Phospho-D-glycerate. 2-Phospho-D-glycerate <=> 3-Phospho-D-glycerate (R01518, EC 5.4.2.11). Catalysed by 2,3-bisphosphoglycerate-dependent phosphoglycerate mutase: gpmA (BHYOB78_06715).
Step 5: 2-Phospho-D-glycerate <=> Phosphoenolpyruvate. 2-Phospho-D-glycerate <=> Phosphoenolpyruvate + H2O (R00658, EC 4.2.1.11). Catalysed by enolase 1/2/3: BHYOB78_06685.
Step 6: Phosphoenolpyruvate => Pyruvate. ATP + Pyruvate <=> ADP + Phosphoenolpyruvate (R00200, EC 2.7.1.40). Catalysed by pyruvate kinase: BHYOB78_02915.

Threonine biosynthesis, aspartate => homoserine => threonine (module M00018, complete in this genome):
Step 1: L-Aspartate => 4-Phospho-L-aspartate. ATP + L-Aspartate <=> ADP + 4-Phospho-L-aspartate (R00480, EC 2.7.2.4). Catalysed by aspartate kinase: BHYOB78_07550.
Step 2: 4-Phospho-L-aspartate => L-Aspartate 4-semialdehyde. L-Aspartate 4-semialdehyde + Orthophosphate + NADP+ <=> 4-Phospho-L-aspartate + NADPH + H+ (R02291, EC 1.2.1.11). Catalysed by aspartate-semialdehyde dehydrogenase: BHYOB78_07820.
Step 3: L-Aspartate 4-semialdehyde => L-Homoserine. L-Homoserine + NAD+ <=> L-Aspartate 4-semialdehyde + NADH + H+ (R01773, EC 1.1.1.3). Catalysed by homoserine dehydrogenase: BHYOB78_01205. Alternatively: L-Homoserine + NADP+ <=> L-Aspartate 4-semialdehyde + NADPH + H+ (R01775, EC 1.1.1.3). Catalysed by homoserine dehydrogenase: BHYOB78_01205.
Step 4: L-Homoserine => O-Phospho-L-homoserine. ATP + L-Homoserine <=> ADP + O-Phospho-L-homoserine (R01771, EC 2.7.1.39). Catalysed by homoserine kinase: BHYOB78_13165.
Step 5: O-Phospho-L-homoserine => L-Threonine. O-Phospho-L-homoserine + H2O <=> L-Threonine + Orthophosphate (R01466, EC 4.2.3.1). Catalysed by threonine synthase: BHYOB78_13160.

Ornithine biosynthesis, glutamate => ornithine (module M00028, complete in this genome):
Step 1: L-Glutamate => N-Acetyl-L-glutamate. Acetyl-CoA + L-Glutamate <=> CoA + N-Acetyl-L-glutamate (R00259, EC 2.3.1.1). Catalysed by glutamate N-acetyltransferase / amino-acid N-acetyltransferase: BHYOB78_00305, BHYOB78_07685.
Step 2: N-Acetyl-L-glutamate => N-Acetyl-L-glutamate 5-phosphate. ATP + N-Acetyl-L-glutamate <=> ADP + N-Acetyl-L-glutamate 5-phosphate (R02649, EC 2.7.2.8). Catalysed by acetylglutamate kinase: BHYOB78_00300.
Step 3: N-Acetyl-L-glutamate 5-phosphate => N-Acetyl-L-glutamate 5-semialdehyde. N-Acetyl-L-glutamate 5-semialdehyde + Orthophosphate + NADP+ <=> N-Acetyl-L-glutamate 5-phosphate + NADPH + H+ (R03443, EC 1.2.1.38). Catalysed by N-acetyl-gamma-glutamyl-phosphate reductase: BHYOB78_00310.
Step 4: N-Acetyl-L-glutamate 5-semialdehyde => N-Acetylornithine. N-Acetylornithine + 2-Oxoglutarate <=> N-Acetyl-L-glutamate 5-semialdehyde + L-Glutamate (R02283, EC 2.6.1.11). Catalysed by acetylornithine/N-succinyldiaminopimelate aminotransferase: BHYOB78_00295.
Step 5: N-Acetylornithine => L-Ornithine. N-Acetylornithine + L-Glutamate <=> L-Ornithine + N-Acetyl-L-glutamate (R02282, EC 2.3.1.35). Catalysed by glutamate N-acetyltransferase / amino-acid N-acetyltransferase: BHYOB78_00305, BHYOB78_07685.

Pentose phosphate pathway, non-oxidative phase, fructose-6P => ribose-5P (module M00007, complete in this genome):
Step 1: D-Fructose 6-phosphate + D-Glyceraldehyde 3-phosphate <=> D-Erythrose 4-phosphate + D-Xylulose 5-phosphate (R01067, EC 2.2.1.1). Catalysed by transketolase: BHYOB78_02525, BHYOB78_02530.
Step 2: D-Erythrose 4-phosphate + D-Fructose 6-phosphate <=> Sedoheptulose 7-phosphate + D-Glyceraldehyde 3-phosphate. Sedoheptulose 7-phosphate + D-Glyceraldehyde 3-phosphate <=> D-Erythrose 4-phosphate + D-Fructose 6-phosphate (R08575, EC 2.2.1.2). Catalysed by transaldolase: BHYOB78_06300.
Step 3: Sedoheptulose 7-phosphate + D-Glyceraldehyde 3-phosphate <=> D-Ribose 5-phosphate + D-Xylulose 5-phosphate (R01641, EC 2.2.1.1). Catalysed by transketolase: BHYOB78_02525, BHYOB78_02530.
Step 4: D-Xylulose 5-phosphate <=> D-Ribulose 5-phosphate. D-Ribulose 5-phosphate <=> D-Xylulose 5-phosphate (R01529, EC 5.1.3.1). Catalysed by ribulose-phosphate 3-epimerase: BHYOB78_02960.
Step 5: D-Ribulose 5-phosphate <=> D-Ribose 5-phosphate. D-Ribose 5-phosphate <=> D-Ribulose 5-phosphate (R01056, EC 5.3.1.6). Catalysed by ribose 5-phosphate isomerase B: BHYOB78_10840.

Proline biosynthesis, glutamate => proline (module M00015, complete in this genome):
Step 1: L-Glutamate => L-Glutamyl 5-phosphate. ATP + L-Glutamate <=> ADP + L-Glutamyl 5-phosphate (R00239, EC 2.7.2.11). Catalysed by glutamate 5-kinase: BHYOB78_12795.
Step 2: L-Glutamyl 5-phosphate => L-Glutamate 5-semialdehyde. L-Glutamate 5-semialdehyde + Orthophosphate + NADP+ <=> L-Glutamyl 5-phosphate + NADPH + H+ (R03313, EC 1.2.1.41). Catalysed by glutamate-5-semialdehyde dehydrogenase: BHYOB78_10685.
Step 3: L-Glutamate 5-semialdehyde => (S)-1-Pyrroline-5-carboxylate. L-Glutamate 5-semialdehyde <=> (S)-1-Pyrroline-5-carboxylate + H2O (R03314). Non-enzymatic.
Step 4: (S)-1-Pyrroline-5-carboxylate => L-Proline. L-Proline + NADP+ <=> (S)-1-Pyrroline-5-carboxylate + NADPH + H+ (R01251, EC 1.5.1.2). Catalysed by pyrroline-5-carboxylate reductase: BHYOB78_12780.

Arginine biosynthesis, ornithine => arginine (module M00844, complete in this genome):
Step 1: Carbamoyl phosphate + L-Ornithine => L-Citrulline. Carbamoyl phosphate + L-Ornithine <=> Orthophosphate + L-Citrulline (R01398, EC 2.1.3.3). Catalysed by ornithine carbamoyltransferase: BHYOB78_08620.
Step 2: L-Citrulline + L-Aspartate => N-(L-Arginino)succinate. ATP + L-Citrulline + L-Aspartate <=> AMP + Diphosphate + N-(L-Arginino)succinate (R01954, EC 6.3.4.5). Catalysed by argininosuccinate synthase: BHYOB78_08625.
Step 3: N-(L-Arginino)succinate => L-Arginine + Fumarate. N-(L-Arginino)succinate <=> Fumarate + L-Arginine (R01086, EC 4.3.2.1). Catalysed by argininosuccinate lyase: BHYOB78_08630.

Cysteine biosynthesis, serine => cysteine (module M00021, complete in this genome):
Step 1: L-Serine => O-Acetyl-L-serine. L-Serine + Acetyl-CoA <=> O-Acetyl-L-serine + CoA (R00586, EC 2.3.1.30). Catalysed by serine O-acetyltransferase: BHYOB78_00415.
Step 2: O-Acetyl-L-serine + Hydrogen sulfide => L-Cysteine. O-Acetyl-L-serine + Hydrogen sulfide <=> L-Cysteine + Acetate (R00897, EC 2.5.1.47). Catalysed by cysteine synthase: BHYOB78_00410.

Lysine biosynthesis, acetyl-DAP pathway, aspartate => lysine (module M00525, partly present):
Step 1: L-Aspartate => 4-Phospho-L-aspartate. Reaction R00480 (BHYOB78_07550), as in step 1 of module M00018.
Step 2: 4-Phospho-L-aspartate => L-Aspartate 4-semialdehyde. Reaction R02291 (BHYOB78_07820), as in step 2 of module M00018.
Step 3: L-Aspartate 4-semialdehyde => (2S,4S)-4-Hydroxy-2,3,4,5-tetrahydrodipicolinate. L-Aspartate 4-semialdehyde + Pyruvate <=> (2S,4S)-4-Hydroxy-2,3,4,5-tetrahydrodipicolinate + H2O (R10147, EC 4.3.3.7). Catalysed by 4-hydroxy-tetrahydrodipicolinate synthase: BHYOB78_09130.
Step 4: (2S,4S)-4-Hydroxy-2,3,4,5-tetrahydrodipicolinate => 2,3,4,5-Tetrahydrodipicolinate. 2,3,4,5-Tetrahydrodipicolinate + NAD+ + H2O <=> (2S,4S)-4-Hydroxy-2,3,4,5-tetrahydrodipicolinate + NADH + H+ (R04198, EC 1.17.1.8). Catalysed by 4-hydroxy-tetrahydrodipicolinate reductase: BHYOB78_09135. Alternatively: 2,3,4,5-Tetrahydrodipicolinate + NADP+ + H2O <=> (2S,4S)-4-Hydroxy-2,3,4,5-tetrahydrodipicolinate + NADPH + H+ (R04199, EC 1.17.1.8). Catalysed by 4-hydroxy-tetrahydrodipicolinate reductase: BHYOB78_09135.
Step 5: 2,3,4,5-Tetrahydrodipicolinate => N-Acetyl-L-2-amino-6-oxopimelate. 2,3,4,5-Tetrahydrodipicolinate + Acetyl-CoA + H2O <=> N-Acetyl-L-2-amino-6-oxopimelate + CoA (R04364, EC 2.3.1.89). Catalysed by tetrahydrodipicolinate N-acetyltransferase: BHYOB78_09140.
Step 6: N-Acetyl-L-2-amino-6-oxopimelate => N6-Acetyl-LL-2,6-diaminoheptanedioate. N6-Acetyl-LL-2,6-diaminoheptanedioate + 2-Oxoglutarate <=> N-Acetyl-L-2-amino-6-oxopimelate + L-Glutamate (R04467, EC 2.6.1.-). Catalysed by aminotransferase: BHYOB78_09145.
Step 7: N6-Acetyl-LL-2,6-diaminoheptanedioate => LL-2,6-Diaminoheptanedioate. Reaction R02733. No gene is listed for this step.
Step 8: LL-2,6-Diaminoheptanedioate <=> meso-2,6-Diaminoheptanedioate (R02735, EC 5.1.1.7). Catalysed by diaminopimelate epimerase: BHYOB78_11410.
Step 9: meso-2,6-Diaminoheptanedioate => L-Lysine. meso-2,6-Diaminoheptanedioate <=> L-Lysine + CO2 (R00451, EC 4.1.1.20). Catalysed by diaminopimelate decarboxylase: BHYOB78_11330.

Valine/isoleucine biosynthesis, pyruvate => valine / 2-oxobutanoate => isoleucine (module M00019, partly present):
Step 1: Pyruvate => (S)-2-Acetolactate. (S)-2-Acetolactate + CO2 <=> 2 Pyruvate (R00226, EC 2.2.1.6). Catalysed by acetolactate synthase I/II/III large subunit: BHYOB78_10790; acetolactate synthase I/III small subunit: BHYOB78_10795.
Step 2: (S)-2-Acetolactate <=> 3-Hydroxy-3-methyl-2-oxobutanoic acid (R05071, EC 1.1.1.86). Catalysed by ketol-acid reductoisomerase: BHYOB78_10800.
Step 3: 3-Hydroxy-3-methyl-2-oxobutanoic acid => (R)-2,3-Dihydroxy-3-methylbutanoate. (R)-2,3-Dihydroxy-3-methylbutanoate + NADP+ <=> 3-Hydroxy-3-methyl-2-oxobutanoic acid + NADPH + H+ (R04440, EC 1.1.1.86). Catalysed by ketol-acid reductoisomerase: BHYOB78_10800.
Alternative to steps 2-3: (S)-2-Acetolactate => (R)-2,3-Dihydroxy-3-methylbutanoate. (R)-2,3-Dihydroxy-3-methylbutanoate + NADP+ <=> (S)-2-Acetolactate + NADPH + H+ (R04439, EC 1.1.1.86). Catalysed by ketol-acid reductoisomerase: BHYOB78_10800.
Step 4: (R)-2,3-Dihydroxy-3-methylbutanoate => 3-Methyl-2-oxobutanoic acid. (R)-2,3-Dihydroxy-3-methylbutanoate <=> 3-Methyl-2-oxobutanoic acid + H2O (R04441, EC 4.2.1.9). Catalysed by dihydroxy-acid dehydratase: BHYOB78_02320.
Step 5: 3-Methyl-2-oxobutanoic acid <=> L-Valine. Reaction R01214. No gene is listed for this step.
Step 6: New starting compound: 2-Oxobutanoate => (S)-2-Aceto-2-hydroxybutanoate. Pyruvate + 2-Oxobutanoate <=> (S)-2-Aceto-2-hydroxybutanoate + CO2 (R08648, EC 2.2.1.6). Catalysed by acetolactate synthase I/II/III large subunit: BHYOB78_10790; acetolactate synthase I/III small subunit: BHYOB78_10795.
Step 7: (S)-2-Aceto-2-hydroxybutanoate <=> (R)-3-Hydroxy-3-methyl-2-oxopentanoate (R05069, EC 1.1.1.86). Catalysed by ketol-acid reductoisomerase: BHYOB78_10800.
Step 8: (R)-3-Hydroxy-3-methyl-2-oxopentanoate => (R)-2,3-Dihydroxy-3-methylpentanoate. (R)-2,3-Dihydroxy-3-methylpentanoate + NADP+ <=> (R)-3-Hydroxy-3-methyl-2-oxopentanoate + NADPH + H+ (R05068, EC 1.1.1.86). Catalysed by ketol-acid reductoisomerase: BHYOB78_10800.
Step 9: (R)-2,3-Dihydroxy-3-methylpentanoate => (S)-3-Methyl-2-oxopentanoic acid. (R)-2,3-Dihydroxy-3-methylpentanoate <=> (S)-3-Methyl-2-oxopentanoic acid + H2O (R05070, EC 4.2.1.9). Catalysed by dihydroxy-acid dehydratase: BHYOB78_02320.
Step 10: (S)-3-Methyl-2-oxopentanoic acid <=> L-Isoleucine. Reaction R02199. No gene is listed for this step.

Methionine biosynthesis, aspartate => homoserine => methionine (module M00017, partly present):
Step 1: L-Aspartate => 4-Phospho-L-aspartate. Reaction R00480 (BHYOB78_07550), as in step 1 of module M00018.
Step 2: 4-Phospho-L-aspartate => L-Aspartate 4-semialdehyde. Reaction R02291 (BHYOB78_07820), as in step 2 of module M00018.
Step 3: L-Aspartate 4-semialdehyde => L-Homoserine. Reaction R01773 (BHYOB78_01205), as in step 3 of module M00018. Alternatively: Reaction R01775 (BHYOB78_01205), as in step 3 of module M00018.
Step 4: L-Homoserine => O-Succinyl-L-homoserine. Succinyl-CoA + L-Homoserine <=> CoA + O-Succinyl-L-homoserine (R01777, EC 2.3.1.46). Catalysed by homoserine O-acetyltransferase/O-succinyltransferase: BHYOB78_08535.
Step 5: O-Succinyl-L-homoserine => L-Cystathionine. Reaction R03260. No gene is listed for this step.
Step 6: From the product of step 3: L-Homoserine => O-Phospho-L-homoserine. Reaction R01771 (BHYOB78_13165), as in step 4 of module M00018.
Step 7: O-Phospho-L-homoserine => L-Cystathionine. Reaction R13363. No gene is listed for this step.
Step 8: L-Cystathionine => L-Homocysteine. L-Cystathionine + H2O <=> L-Homocysteine + Ammonia + Pyruvate (R01286, EC 4.4.1.13). Catalysed by cysteine-S-conjugate beta-lyase: BHYOB78_11810.
Step 9: L-Homocysteine => L-Methionine. 5-Methyltetrahydrofolate + L-Homocysteine <=> Tetrahydrofolate + L-Methionine (R00946, EC 2.1.1.13). Catalysed by 5-methyltetrahydrofolate--homocysteine methyltransferase: BHYOB78_00825, BHYOB78_00830.

Shikimate pathway, phosphoenolpyruvate + erythrose-4P => chorismate (module M00022, partly present):
Step 1: Phosphoenolpyruvate + D-Erythrose 4-phosphate => 2-Dehydro-3-deoxy-D-arabino-heptonate 7-phosphate. Phosphoenolpyruvate + D-Erythrose 4-phosphate + H2O <=> 2-Dehydro-3-deoxy-D-arabino-heptonate 7-phosphate + Orthophosphate (R01826, EC 2.5.1.54). Catalysed by 3-deoxy-7-phosphoheptulonate synthase: BHYOB78_00120, BHYOB78_04205.
Step 2: 2-Dehydro-3-deoxy-D-arabino-heptonate 7-phosphate => 3-Dehydroquinate. 2-Dehydro-3-deoxy-D-arabino-heptonate 7-phosphate <=> 3-Dehydroquinate + Orthophosphate (R03083, EC 4.2.3.4). Catalysed by 3-dehydroquinate synthase: BHYOB78_03495.
Step 3: 3-Dehydroquinate => 3-Dehydroshikimate. 3-Dehydroquinate <=> 3-Dehydroshikimate + H2O (R03084, EC 4.2.1.10). Catalysed by 3-dehydroquinate dehydratase I: BHYOB78_10180; 3-dehydroquinate dehydratase II: BHYOB78_13130.
Step 4: 3-Dehydroshikimate => Shikimate. Reaction R02413. No gene is listed for this step.
Step 5: Shikimate => Shikimate 3-phosphate. ATP + Shikimate <=> ADP + Shikimate 3-phosphate (R02412, EC 2.7.1.71). Catalysed by shikimate kinase: BHYOB78_04115.
Step 6: Shikimate 3-phosphate => 5-O-(1-Carboxyvinyl)-3-phosphoshikimate. Phosphoenolpyruvate + Shikimate 3-phosphate <=> Orthophosphate + 5-O-(1-Carboxyvinyl)-3-phosphoshikimate (R03460, EC 2.5.1.19). Catalysed by 3-phosphoshikimate 1-carboxyvinyltransferase: BHYOB78_12000.
Step 7: 5-O-(1-Carboxyvinyl)-3-phosphoshikimate => Chorismate. 5-O-(1-Carboxyvinyl)-3-phosphoshikimate <=> Chorismate + Orthophosphate (R01714, EC 4.2.3.5). Catalysed by chorismate synthase: BHYOB78_09020.

Tyrosine biosynthesis, chorismate => HPP => tyrosine (module M00025, partly present):
Step 1: Chorismate <=> Prephenate (R01715, EC 5.4.99.5). Catalysed by chorismate mutase / prephenate dehydratase: BHYOB78_04120.
Step 2: Prephenate => 3-(4-Hydroxyphenyl)pyruvate. Prephenate + NAD+ <=> 3-(4-Hydroxyphenyl)pyruvate + CO2 + NADH + H+ (R01728, EC 1.3.1.12). Catalysed by prephenate dehydrogenase: BHYOB78_12635.
Step 3: 3-(4-Hydroxyphenyl)pyruvate => L-Tyrosine. L-Tyrosine + 2-Oxoglutarate <=> 3-(4-Hydroxyphenyl)pyruvate + L-Glutamate (R00734, EC 2.6.1.1, 2.6.1.9). Catalysed by aspartate aminotransferase: BHYOB78_11270, BHYOB78_11275; histidinol-phosphate aminotransferase: BHYOB78_05810, BHYOB78_07775.

Isoleucine biosynthesis, pyruvate => 2-oxobutanoate (module M00535, partly present):
Step 1: Pyruvate => (R)-2-Methylmalate. Reaction R07399. No gene is listed for this step.
Step 2: (R)-2-Methylmalate => 2-Methylmaleate. (R)-2-Methylmalate <=> 2-Methylmaleate + H2O (R03896, EC 4.2.1.35). Catalysed by 3-isopropylmalate/(R)-2-methylmalate dehydratase large subunit: BHYOB78_10810; 3-isopropylmalate/(R)-2-methylmalate dehydratase small subunit: BHYOB78_10815.
Step 3: 2-Methylmaleate => D-erythro-3-Methylmalate. 2-Methylmaleate + H2O <=> D-erythro-3-Methylmalate (R03898, EC 4.2.1.35). Catalysed by 3-isopropylmalate/(R)-2-methylmalate dehydratase large subunit: BHYOB78_10810; 3-isopropylmalate/(R)-2-methylmalate dehydratase small subunit: BHYOB78_10815.
Step 4: D-erythro-3-Methylmalate => 2-Oxobutanoate. 2-Oxobutanoate + CO2 + NADH + H+ <=> D-erythro-3-Methylmalate + NAD+ (R00994, EC 1.1.1.85). Catalysed by 3-isopropylmalate dehydrogenase: BHYOB78_10820.

Serine biosynthesis, glycerate-3P => serine (module M00020, partly present):
Step 1: 3-Phospho-D-glycerate <=> 3-Phosphonooxypyruvate. 3-Phospho-D-glycerate + NAD+ <=> 3-Phosphonooxypyruvate + NADH + H+ (R01513, EC 1.1.1.95). Catalysed by D-3-phosphoglycerate dehydrogenase / 2-oxoglutarate reductase: BHYOB78_00205.
Step 2: 3-Phosphonooxypyruvate <=> O-Phospho-L-serine. Reaction R04173. No gene is listed for this step.
Step 3: O-Phospho-L-serine => L-Serine. O-Phospho-L-serine + H2O <=> L-Serine + Orthophosphate (R00582, EC 3.1.3.3). Catalysed by phosphoserine phosphatase: BHYOB78_00210.

Formaldehyde assimilation, ribulose monophosphate pathway (module M00345, partly present):
Step 1: D-Ribulose 5-phosphate + Formaldehyde <=> D-arabino-Hex-3-ulose 6-phosphate. Reaction R05338. No gene is listed for this step.
Step 2: D-arabino-Hex-3-ulose 6-phosphate <=> D-Fructose 6-phosphate. Reaction R05339. No gene is listed for this step.
Step 3: D-Fructose 6-phosphate <=> D-Fructose 1,6-bisphosphate. ATP + D-Fructose 6-phosphate <=> ADP + D-Fructose 1,6-bisphosphate (R00756, EC 2.7.1.11). Catalysed by 6-phosphofructokinase 1: BHYOB78_03950.
Step 4: D-Fructose 1,6-bisphosphate <=> D-Glyceraldehyde 3-phosphate. D-Fructose 1,6-bisphosphate <=> Glycerone phosphate + D-Glyceraldehyde 3-phosphate (R01068, EC 4.1.2.13). Catalysed by fructose-bisphosphate aldolase, class II: BHYOB78_07220, BHYOB78_12580.

Further reactions:
N-Succinyl-2-L-amino-6-oxoheptanedioate => N-Succinyl-LL-2,6-diaminoheptanedioate. N-Succinyl-LL-2,6-diaminoheptanedioate + 2-Oxoglutarate <=> N-Succinyl-2-L-amino-6-oxoheptanedioate + L-Glutamate (R04475, EC 2.6.1.17). Catalysed by acetylornithine/N-succinyldiaminopimelate aminotransferase: BHYOB78_00295.
L-Methionine => S-Adenosyl-L-methionine. Orthophosphate + Diphosphate + S-Adenosyl-L-methionine <=> ATP + L-Methionine + H2O (R00177, EC 2.5.1.6). Catalysed by S-adenosylmethionine synthetase: BHYOB78_04140.
S-Adenosyl-L-homocysteine => S-Ribosyl-L-homocysteine. S-Adenosyl-L-homocysteine + H2O <=> S-Ribosyl-L-homocysteine + Adenine (R00194, EC 3.2.2.9). Catalysed by adenosylhomocysteine nucleosidase: BHYOB78_03160.
Indoleglycerol phosphate => L-Tryptophan. L-Serine + Indoleglycerol phosphate <=> L-Tryptophan + D-Glyceraldehyde 3-phosphate + H2O (R02722, EC 4.2.1.20). Catalysed by tryptophan synthase beta chain: BHYOB78_12130.
L-Arginine => L-Ornithine + Urea. L-Arginine + H2O <=> L-Ornithine + Urea (R00551, EC 3.5.3.1). Catalysed by arginase: BHYOB78_06355.
Prephenate => Phenylpyruvate. Prephenate <=> Phenylpyruvate + H2O + CO2 (R01373, EC 4.2.1.51). Catalysed by chorismate mutase / prephenate dehydratase: BHYOB78_04120.
Phenylpyruvate => L-Phenylalanine. L-Phenylalanine + 2-Oxoglutarate <=> Phenylpyruvate + L-Glutamate (R00694, EC 2.6.1.1, 2.6.1.9). Catalysed by aspartate aminotransferase: BHYOB78_11270, BHYOB78_11275; histidinol-phosphate aminotransferase: BHYOB78_05810, BHYOB78_07775.
L-Arogenate => L-Phenylalanine. L-Arogenate <=> L-Phenylalanine + H2O + CO2 (R00691, EC 4.2.1.51). Catalysed by chorismate mutase / prephenate dehydratase: BHYOB78_04120.
D-Ribose 5-phosphate => 5-Phospho-alpha-D-ribose 1-diphosphate. ATP + D-Ribose 5-phosphate <=> AMP + 5-Phospho-alpha-D-ribose 1-diphosphate (R01049, EC 2.7.6.1). Catalysed by ribose-phosphate pyrophosphokinase: BHYOB78_03770.
Pyruvate => Oxaloacetate. ATP + Pyruvate + HCO3- <=> ADP + Orthophosphate + Oxaloacetate (R00344, EC 6.4.1.1). Catalysed by pyruvate carboxylase subunit B: BHYOB78_01100.
3-Methyl-2-oxobutanoic acid => alpha-Isopropylmalate. alpha-Isopropylmalate + CoA <=> Acetyl-CoA + 3-Methyl-2-oxobutanoic acid + H2O (R01213, EC 2.3.3.13). Catalysed by 2-isopropylmalate synthase: BHYOB78_10805.
alpha-Isopropylmalate => (2R,3S)-3-Isopropylmalate. (2R,3S)-3-Isopropylmalate <=> alpha-Isopropylmalate (R10170, EC 4.2.1.33). Catalysed by 3-isopropylmalate/(R)-2-methylmalate dehydratase large subunit: BHYOB78_10810; 3-isopropylmalate/(R)-2-methylmalate dehydratase small subunit: BHYOB78_10815.
(2R,3S)-3-Isopropylmalate => 4-Methyl-2-oxopentanoate. (2R,3S)-3-Isopropylmalate + NAD+ <=> 4-Methyl-2-oxopentanoate + CO2 + NADH + H+ (R10052, EC 1.1.1.85). Catalysed by 3-isopropylmalate dehydrogenase: BHYOB78_10820.
L-Aspartate <=> Oxaloacetate. L-Aspartate + 2-Oxoglutarate <=> Oxaloacetate + L-Glutamate (R00355, EC 2.6.1.1). Catalysed by aspartate aminotransferase: BHYOB78_11270, BHYOB78_11275.
L-Glutamate => L-Glutamine. ATP + L-Glutamate + Ammonia <=> ADP + Orthophosphate + L-Glutamine (R00253, EC 6.3.1.2). Catalysed by glutamine synthetase: BHYOB78_00680.
L-Glutamine => L-Glutamate. 2 L-Glutamate + NADP+ <=> L-Glutamine + 2-Oxoglutarate + NADPH + H+ (R00114, EC 1.4.1.13). Catalysed by glutamate synthase (NADPH) small chain: BHYOB78_09940.
L-Threonine <=> Glycine. L-Threonine <=> Glycine + Acetaldehyde (R00751, EC 4.1.2.48). Catalysed by threonine aldolase: BHYOB78_00605.
Glycine <=> L-Serine. 5,10-Methylenetetrahydrofolate + Glycine + H2O <=> Tetrahydrofolate + L-Serine (R00945, EC 2.1.2.1). Catalysed by glycine hydroxymethyltransferase: glyA (BHYOB78_04320).
L-Serine => Pyruvate. L-Serine <=> Pyruvate + Ammonia (R00220, EC 4.3.1.17). Catalysed by L-serine dehydratase: BHYOB78_04825, BHYOB78_04830.
(S)-1-Pyrroline-5-carboxylate => L-Proline. L-Proline + NAD+ <=> (S)-1-Pyrroline-5-carboxylate + NADH + H+ (R01248, EC 1.5.1.2). Catalysed by pyrroline-5-carboxylate reductase: BHYOB78_12780.
O-Phospho-L-serine => L-Cysteine. O-Phospho-L-serine + Hydrogen sulfide <=> L-Cysteine + Orthophosphate (R07274, EC 2.5.1.47). Catalysed by cysteine synthase: BHYOB78_00410.
L-Histidinol => L-Histidine. L-Histidinol + 2 NAD+ + H2O <=> L-Histidine + 2 NADH + 2 H+ (R01158, EC 1.1.1.23). Catalysed by histidinol dehydrogenase: BHYOB78_04545.

Modules complete in this genome:
Cysteine biosynthesis, serine => cysteine (M00021)
Histidine biosynthesis, PRPP => histidine (M00026)
Ornithine biosynthesis, glutamate => ornithine (M00028)
Glycolysis, core module involving three-carbon compounds (M00002)
PRPP biosynthesis, ribose-5P => PRPP (M00005)
Pentose phosphate pathway, non-oxidative phase, fructose-6P => ribose-5P (M00007)
Proline biosynthesis, glutamate => proline (M00015)
Threonine biosynthesis, aspartate => homoserine => threonine (M00018)
Leucine biosynthesis, 2-oxoisovalerate => 2-oxoisocaproate (M00432)
Arginine biosynthesis, ornithine => arginine (M00844)
